Fatty acid biosynthesis in Saccharomyces cerevisiae
Subsystem of Saccharomyces cerevisiae-M-839.6428285154486 (SandraCastilloPriego/CarveFungi), a genome-scale metabolic model of Saccharomyces cerevisiae. It holds 29 reactions and 4 genes.
The model file names no subsystems; reactions are grouped by the subsystem or pathway that their identifiers have in BiGG, VMH, KEGG or MetaCyc, so a group may be only a fragment of its pathway.

1. 3-oxoacyl-[acyl-carrier-protein] reductase (1.1.1.100), EC 2.3.1.85, 2.3.1.86
   3-oxo-decanoyl-[acp] + NADPH(4-) + H+ => (R)-3-hydroxy-decanoyl-[acp] + NADP(3-)  (cytosol)
   Genes: NP_012739.1 or NP_012868.1

2. enoyl-CoA hydratase (4.2.1.-|2.3.1.-)
   (R)-3-hydroxy-decanoyl-[acp] + 2 H+ => H2O + (2E)-decenoyl-[acp]  (cytosol)

3. 3-oxoacyl-[acyl-carrier-protein] reductase (1.1.1.100)
   3-oxo-stearoyl-[acp] + NADPH(4-) => (R)-3-hydroxy-stearoyl-[acp] + H+ + NADP(3-)  (cytosol)
   Genes: NP_012868.1

4. enoyl-CoA hydratase (4.2.1.-|2.3.1.-)
   (R)-3-hydroxy-stearoyl-[acp] + 2 H+ => H2O + (2E)-octadecenoyl-[acp]  (cytosol)

5. 3-oxoacyl-[acyl-carrier-protein] reductase (1.1.1.100), EC 2.3.1.85, 2.3.1.86
   3-oxo-octanoyl-[acp] + NADPH(4-) + H+ => (R)-3-hydroxy-octanoyl-[acp] + NADP(3-)  (cytosol)
   Genes: NP_012739.1 or NP_012868.1

6. acetyl-CoA:carbon-dioxide ligase (ADP-forming) (6.4.1.2), EC 6.3.4.14
   acetyl-CoA(4-) + ATP(4-) + hydrogencarbonate => ADP(3-) + H+ + malonyl-CoA(5-) + phosphate  (cytosol)
   Genes: NP_014413.1

7. Malonyl-CoA:[acyl-carrier-protein] S-malonyltransferase (2.3.1.39|2.3.1.85|2.3.1.86|2.3.1.-)
   holo-[acp] + malonyl-CoA(5-) <=> coenzyme A(4-) + malonyl-[acp]  (cytosol)
   Genes: NP_012739.1 or NP_014864.4

8. [acyl-carrier-protein] S-acetyltransferase (2.3.1.38), EC 2.3.1.85, 2.3.1.86, 2.3.1.-
   holo-[acp] + acetyl-CoA(4-) <=> acetyl-[acp] + coenzyme A(4-) + H+  (cytosol)
   Genes: NP_012739.1

9. fatty-acyl-CoA synthase (2.3.1.41|2.3.1.85|2.3.1.86|2.3.1.179|2.3.1.-)
   acetyl-[acp] + H+ + malonyl-[acp] => holo-[acp] + acetoacetyl-[acp] + CO2  (cytosol)
   Genes: NP_012739.1

10. [acyl-carrier-protein] S-acyltransferase (3.1.38|2.3.1.85|2.3.1.86|2.3.1.-), EC 2.3.1.38
   butyryl-[acp] + coenzyme A(4-) <=> holo-[acp] + butyryl-CoA(4-)  (cytosol)
   Genes: NP_012739.1

11. [acyl-carrier-protein] S-acyltransferase (2.3.1.38|2.3.1.39), EC 2.3.1.85, 2.3.1.86, 2.3.1.-
   decanoyl-[acp] + coenzyme A(4-) <=> holo-[acp] + decanoyl-CoA  (cytosol)
   Genes: NP_012739.1

12. [acyl-carrier-protein] S-acyltransferase (2.3.1.38|2.3.1.39), EC 2.3.1.85, 2.3.1.86, 2.3.1.-
   dodecanoyl-[acp] + coenzyme A(4-) <=> holo-[acp] + dodecanoyl-CoA  (cytosol)
   Genes: NP_012739.1

13. [acyl-carrier-protein] S-acyltransferase (2.3.1.38|2.3.1.39), EC 2.3.1.85, 2.3.1.86, 2.3.1.-
   palmitoyl-[acp] + coenzyme A(4-) <=> holo-[acp] + palmitoyl-CoA(4-)  (cytosol)
   Genes: NP_012739.1

14. [acyl-carrier-protein] S-acyltransferase (2.3.1.38|2.3.1.39), EC 2.3.1.85, 2.3.1.86, 2.3.1.-
   hexanoyl-[acp] + coenzyme A(4-) <=> holo-[acp] + hexanoyl-CoA(4-)  (cytosol)
   Genes: NP_012739.1

15. [acyl-carrier-protein] S-acyltransferase (2.3.1.38|2.3.1.39), EC 2.3.1.85, 2.3.1.86, 2.3.1.-
   octanoyl-[acp] + coenzyme A(4-) <=> holo-[acp] + octanoyl-CoA(4-)  (cytosol)
   Genes: NP_012739.1

16. [acyl-carrier-protein] S-acyltransferase (2.3.1.38|2.3.1.39), EC 2.3.1.85, 2.3.1.86, 2.3.1.-
   stearoyl-[acp] + coenzyme A(4-) <=> holo-[acp] + stearoyl-CoA(4-)  (cytosol)
   Genes: NP_012739.1

17. [acyl-carrier-protein] S-acyltransferase (2.3.1.38|2.3.1.39), EC 2.3.1.85, 2.3.1.86, 2.3.1.-
   tetradecanoyl-[acp] + coenzyme A(4-) <=> holo-[acp] + myristoyl-CoA(4-)  (cytosol)
   Genes: NP_012739.1

18. 3-oxoacyl-[acyl-carrier-protein] reductase (1.1.1.100), EC 2.3.1.85, 2.3.1.86
   acetoacetyl-[acp] + NADPH(4-) => (R)-3-hydroxy-butanoyl-[acp] + NADP(3-)  (cytosol)
   Genes: NP_012739.1 or NP_012868.1

19. Decanoyl-[acyl-carrier protein]:malonyl-[acyl-carrier-protein] C-acyltransferase (decarboxylating) (2.3.1.41), EC 2.3.1.85, 2.3.1.86, 2.3.1.179, 2.3.1.-
   decanoyl-[acp] + malonyl-[acp] => 3-oxo-dodecanoyl-[acp] + holo-[acp] + CO2 + H+  (cytosol)
   Genes: NP_012739.1

20. 3-oxoacyl-[acyl-carrier-protein] reductase (1.1.1.100), EC 2.3.1.85, 2.3.1.86
   3-oxo-dodecanoyl-[acp] + NADPH(4-) => (R)-3-hydroxy-dodecanoyl-[acp] + 2 H+ + NADP(3-)  (cytosol)
   Genes: NP_012739.1 or NP_012868.1

21. enoyl-CoA hydratase (4.2.1.-|2.3.1.-)
   (R)-3-hydroxy-dodecanoyl-[acp] + 2 H+ => H2O + (2E)-dodecenoyl-[acp]  (cytosol)

22. dodecanoyl-[acyl-carrier-protein]:malonyl-[acyl-carrier-protein] C-acyltransferase (decarboxylating) (2.3.1.41), EC 2.3.1.85, 2.3.1.86, 2.3.1.179, 2.3.1.-
   dodecanoyl-[acp] + malonyl-[acp] => 3-oxo-tetradecanoyl-[acp] + holo-[acp] + CO2 + 3 H+  (cytosol)
   Genes: NP_012739.1

23. 3-oxoacyl-[acyl-carrier-protein] reductase (1.1.1.100), EC 2.3.1.85, 2.3.1.86
   3-oxo-tetradecanoyl-[acp] + NADPH(4-) => (R)-3-hydroxy-tetradecanoyl-[acp] + H+ + NADP(3-)  (cytosol)
   Genes: NP_012739.1 or NP_012868.1

24. enoyl-CoA hydratase (4.2.1.-|2.3.1.-)
   (R)-3-hydroxy-tetradecanoyl-[acp] + 4 H+ => H2O + (2E)-tetradecenoyl-[acp]  (cytosol)

25. butyryl-[acyl-carrier protein]:malonyl-[acyl-carrier-protein] C-acyltransferase (decarboxylating) (2.3.1.41), EC 2.3.1.85, 2.3.1.86, 2.3.1.179, 2.3.1.-
   butyryl-[acp] + malonyl-[acp] + H+ => 3-oxo-hexanoyl-[acp] + holo-[acp] + CO2  (cytosol)
   Genes: NP_012739.1

26. 3-oxoacyl-[acyl-carrier-protein] reductase (1.1.1.100), EC 2.3.1.85, 2.3.1.86
   3-oxo-hexanoyl-[acp] + NADPH(4-) + H+ => (R)-3-hydroxy-hexanoyl-[acp] + NADP(3-)  (cytosol)
   Genes: NP_012739.1 or NP_012868.1

27. Tetradecanoyl-[acyl-carrier protein]:malonyl-[acyl-carrier-protein] C-acyltransferase (decarboxylating) (2.3.1.86), EC 2.3.1.41, 2.3.1.85, 2.3.1.179, 2.3.1.-
   tetradecanoyl-[acp] + malonyl-[acp] + H+ => 3-oxo-hexadecanoyl-[acp] + holo-[acp] + CO2  (cytosol)
   Genes: NP_012739.1

28. 3-oxoacyl-[acyl-carrier-protein] reductase (1.1.1.100), EC 2.3.1.85, 2.3.1.86
   3-oxo-hexadecanoyl-[acp] + NADPH(4-) => (R)-3-hydroxy-palmitoyl-[acp] + 3 H+ + NADP(3-)  (cytosol)
   Genes: NP_012739.1 or NP_012868.1

29. enoyl-CoA hydratase (4.2.1.-|2.3.1.-)
   (R)-3-hydroxy-palmitoyl-[acp] + 2 H+ => H2O + (2E)-hexadecenoyl-[acp]  (cytosol)